A KEGG organism pathway
Organism: Escherichia coli O104:H4 2009EL-2050 (EAEC) (Prokaryotes > Bacteria > Enterobacteria > Escherichia)
Genes are placed on KEGG's reference pathway by orthology. The organism may not use every step.

Reactions:
- Chorismate <=> Isochorismate (R01717, EC 5.4.4.2). Catalysed by isochorismate synthase: O3M_18605; menaquinone-specific isochorismate synthase: O3M_08110.
- Isochorismate => (2S,3S)-2,3-Dihydro-2,3-dihydroxybenzoate. Isochorismate + H2O <=> (2S,3S)-2,3-Dihydro-2,3-dihydroxybenzoate + Pyruvate (R03037, EC 3.3.2.1). Catalysed by bifunctional isochorismate lyase / aryl carrier protein: O3M_18595.
- (2S,3S)-2,3-Dihydro-2,3-dihydroxybenzoate => 2,3-Dihydroxybenzoate. (2S,3S)-2,3-Dihydro-2,3-dihydroxybenzoate + NAD+ <=> 2,3-Dihydroxybenzoate + NADH + H+ (R01505, EC 1.3.1.28). Catalysed by 2,3-dihydro-2,3-dihydroxybenzoate dehydrogenase: O3M_18590.
- 2,3-Dihydroxybenzoate => Enterochelin. 6 ATP + 3 2,3-Dihydroxybenzoate + 3 L-Serine <=> Enterochelin + 6 AMP + 6 Diphosphate (R07644, EC 6.3.2.14). Catalysed by bifunctional isochorismate lyase / aryl carrier protein: O3M_18595; enterobactin synthetase component D / holo-[acyl-carrier protein] synthase: O3M_18660; 2,3-dihydroxybenzoate---[aryl-carrier protein] ligase: entE (O3M_18600); L-serine---[L-seryl-carrier protein] ligase: entF (O3M_18640).
- Isochorismate => Salicylate. Isochorismate <=> Salicylate + Pyruvate (R06602, EC 4.2.99.21). Catalysed by salicylate synthetase: O3M_09695.

Other genes on the map:
- O3M_18585: thioesterase [K24147]
- O3M_09650: salicyl-AMP ligase YbtE [K04783; EC 6.3.2.-]
- O3M_09670: High-molecular-weight nonribosomal peptide/polyketide synthetase 2 (HMWP2) [K04784]
- O3M_09660: Thiazolinyl-S-HMWP1 reductase YbtU [K04785]
- O3M_09665: High-molecular-weight nonribosomal peptide/polyketide synthetase 1 (HMWP1) [K04786]

This pathway is Biosynthesis of siderophore group nonribosomal peptides - Escherichia coli O104:H4 2009EL-2050 (EAEC).
KEGG pathway esm01053
Class: Metabolism > Metabolism of terpenoids and polyketides
